A KEGG organism pathway
Organism: Commensalibacter melissae AMU001 (Prokaryotes > Bacteria > Alphaproteobacteria > Commensalibacter)
The steps and any description are KEGG's general ones. This genome's genes are matched to them by orthology.

[Reaction sequence 1]
Step 1: L-Serine => O-Acetyl-L-serine. L-Serine + Acetyl-CoA <=> O-Acetyl-L-serine + CoA (R00586, EC 2.3.1.30). Catalysed by serine O-acetyltransferase: cysE (D9V35_02205).
Step 2: O-Acetyl-L-serine + Hydrogen sulfide => L-Cysteine. O-Acetyl-L-serine + Hydrogen sulfide <=> L-Cysteine + Acetate (R00897, EC 2.5.1.47). Catalysed by cysteine synthase: cysK (D9V35_06230).

[Further reactions]
Sulfate <=> Adenylyl sulfate. ATP + Sulfate <=> Diphosphate + Adenylyl sulfate (R00529, EC 2.7.7.4). Catalysed by sulfate adenylyltransferase subunit 1: D9V35_00400; sulfate adenylyltransferase subunit 2: cysD (D9V35_00405).
3'-Phosphoadenylyl sulfate => Sulfite. Thioredoxin + 3'-Phosphoadenylyl sulfate <=> Thioredoxin disulfide + Sulfite + Adenosine 3',5'-bisphosphate (R02021, EC 1.8.4.8). Catalysed by phosphoadenosine phosphosulfate reductase: D9V35_00410.
Sulfite <=> Hydrogen sulfide. Hydrogen sulfide + 3 NADP+ + 3 H2O <=> Sulfite + 3 NADPH + 3 H+ (R00858, EC 1.8.1.2). Catalysed by sulfite reductase (NADPH) hemoprotein beta-component: D9V35_00050.
3'-Phosphoadenylyl sulfate => Adenylyl sulfate. 3'-Phosphoadenylyl sulfate + H2O <=> Adenylyl sulfate + Orthophosphate (R00508, EC 3.1.3.7). Catalysed by 3'(2'), 5'-bisphosphate nucleotidase: cysQ (D9V35_06690).
O-Succinyl-L-homoserine + Hydrogen sulfide => Succinate + L-Homocysteine. O-Succinyl-L-homoserine + Hydrogen sulfide <=> L-Homocysteine + Succinate (R01288, EC 2.5.1.-). Catalysed by O-succinylhomoserine sulfhydrylase: D9V35_00090.
L-Homoserine => O-Succinyl-L-homoserine. Succinyl-CoA + L-Homoserine <=> CoA + O-Succinyl-L-homoserine (R01777, EC 2.3.1.46). Catalysed by homoserine O-acetyltransferase/O-succinyltransferase: D9V35_00115.

[Other genes on the map]
D9V35_00430: sulfate ABC transporter substrate-binding protein [K23163]
cysT (D9V35_00425): sulfate ABC transporter permease subunit CysT [K02046]
D9V35_00420: sulfate ABC transporter permease [K02047]
cysA (D9V35_00415): sulfate ABC transporter ATP-binding protein [K02045; EC 7.3.2.3]
D9V35_01965: hypothetical protein [K15551]
D9V35_02695: ABC transporter substrate-binding protein [K15553]
D9V35_02700: ABC transporter permease subunit [K15554]
D9V35_02705: ABC transporter ATP-binding protein [K15555; EC 7.6.2.14]

Name of this pathway: Sulfur metabolism - Commensalibacter melissae AMU001
KEGG pathway coq00920
Class: Metabolism > Energy metabolism

[Modules complete in this genome]
Cysteine biosynthesis, serine => cysteine (M00021)
